# Biosynthesis of cofactors - Brucella suis bv. 3 (part 2 of 2)
KEGG pathway bsz01240
Organism: Brucella suis bv. 3 (Prokaryotes > Bacteria > Alphaproteobacteria > Brucella)
Derived from the reference map by orthology, which does not show that the pathway is active here.

## Riboflavin biosynthesis, plants and bacteria, GTP => riboflavin/FMN/FAD (module M00125, partly present)
5) New starting compound: D-Ribulose 5-phosphate => L-3,4-Dihydroxybutan-2-one 4-phosphate. D-Ribulose 5-phosphate <=> L-3,4-Dihydroxybutan-2-one 4-phosphate + Formate (R07281, EC 4.1.99.12). Catalysed by 3,4-dihydroxy 2-butanone 4-phosphate synthase / GTP cyclohydrolase II: ribB.
6) 5-Amino-6-(1-D-ribitylamino)uracil + L-3,4-Dihydroxybutan-2-one 4-phosphate => 6,7-Dimethyl-8-(D-ribityl)lumazine. 5-Amino-6-(1-D-ribitylamino)uracil + L-3,4-Dihydroxybutan-2-one 4-phosphate <=> 6,7-Dimethyl-8-(D-ribityl)lumazine + 2 H2O + Orthophosphate (R04457, EC 2.5.1.78). Catalysed by 6,7-dimethyl-8-ribityllumazine synthase: ribH (DK67_1677), ribH2 (DK67_2661).
7) 6,7-Dimethyl-8-(D-ribityl)lumazine => Riboflavin. 2 6,7-Dimethyl-8-(D-ribityl)lumazine <=> Riboflavin + 5-Amino-6-(1-D-ribitylamino)uracil (R00066, EC 2.5.1.9). Catalysed by riboflavin synthase: ribE (DK67_1676).
8) Riboflavin => FMN. ATP + Riboflavin <=> ADP + FMN (R00549, EC 2.7.1.26). Catalysed by riboflavin kinase / FMN adenylyltransferase: ribF (DK67_2219).
9) FMN => FAD. ATP + FMN <=> Diphosphate + FAD (R00161, EC 2.7.7.2). Catalysed by riboflavin kinase / FMN adenylyltransferase: ribF.

## Pimeloyl-ACP biosynthesis, BioC-BioH pathway, malonyl-ACP => pimeloyl-ACP (module M00572, partly present)
1) Malonyl-[acyl-carrier protein] => Malonyl-[acp] methyl ester. Reaction R09543. No gene is listed for this step.
2) Malonyl-[acp] methyl ester => 3-Ketoglutaryl-[acp] methyl ester. Malonyl-[acp] methyl ester + Malonyl-[acyl-carrier protein] <=> 3-Ketoglutaryl-[acp] methyl ester + CO2 + Acyl-carrier protein (R10115, EC 2.3.1.179, 2.3.1.41). Catalysed by 3-oxoacyl-[acyl-carrier-protein] synthase I: DK67_202; 3-oxoacyl-[acyl-carrier-protein] synthase II: fabF (DK67_1389), DK67_1757, DK67_1758.
3) 3-Ketoglutaryl-[acp] methyl ester => 3-Hydroxyglutaryl-[acp] methyl ester. 3-Ketoglutaryl-[acp] methyl ester + NADPH + H+ <=> 3-Hydroxyglutaryl-[acp] methyl ester + NADP+ (R10116, EC 1.1.1.100). Catalysed by 3-oxoacyl-[acyl-carrier protein] reductase: fabG (DK67_1387), DK67_2066, DK67_2403, DK67_2735, DK67_2964.
4) 3-Hydroxyglutaryl-[acp] methyl ester => Enoylglutaryl-[acp] methyl ester. 3-Hydroxyglutaryl-[acp] methyl ester <=> Enoylglutaryl-[acp] methyl ester + H2O (R10117, EC 4.2.1.59). Catalysed by 3-hydroxyacyl-[acyl-carrier-protein] dehydratase: fabZ (DK67_1137).
5) Enoylglutaryl-[acp] methyl ester => Glutaryl-[acp] methyl ester. Enoylglutaryl-[acp] methyl ester + NADPH + H+ <=> Glutaryl-[acp] methyl ester + NADP+ (R10118, EC 1.3.1.10). Catalysed by enoyl-[acyl-carrier protein] reductase I: DK67_1351, DK67_203.
6) Glutaryl-[acp] methyl ester => 3-Ketopimeloyl-[acp] methyl ester. Glutaryl-[acp] methyl ester + Malonyl-[acyl-carrier protein] <=> 3-Ketopimeloyl-[acp] methyl ester + CO2 + Acyl-carrier protein (R10119, EC 2.3.1.179, 2.3.1.41). Catalysed by 3-oxoacyl-[acyl-carrier-protein] synthase I: DK67_202; 3-oxoacyl-[acyl-carrier-protein] synthase II: fabF, DK67_1757, DK67_1758.
7) 3-Ketopimeloyl-[acp] methyl ester => 3-Hydroxypimeloyl-[acp] methyl ester. 3-Ketopimeloyl-[acp] methyl ester + NADPH + H+ <=> 3-Hydroxypimeloyl-[acp] methyl ester + NADP+ (R10120, EC 1.1.1.100). Catalysed by 3-oxoacyl-[acyl-carrier protein] reductase: fabG, DK67_2066, DK67_2403, DK67_2735, DK67_2964.
8) 3-Hydroxypimeloyl-[acp] methyl ester => Enoylpimeloyl-[acp] methyl ester. 3-Hydroxypimeloyl-[acp] methyl ester <=> Enoylpimeloyl-[acp] methyl ester + H2O (R10121, EC 4.2.1.59). Catalysed by 3-hydroxyacyl-[acyl-carrier-protein] dehydratase: fabZ.
9) Enoylpimeloyl-[acp] methyl ester => Pimeloyl-[acyl-carrier protein] methyl ester. Enoylpimeloyl-[acp] methyl ester + NADPH + H+ <=> Pimeloyl-[acyl-carrier protein] methyl ester + NADP+ (R10122, EC 1.3.1.10). Catalysed by enoyl-[acyl-carrier protein] reductase I: DK67_1351, DK67_203.
10) Pimeloyl-[acyl-carrier protein] methyl ester => Pimeloyl-[acyl-carrier protein]. Reaction R09725. No gene is listed for this step.

## Ubiquinone biosynthesis, O2-independent, prokaryotes, chorismate (+ polyprenyl-PP) => ubiquinol (module M00989, partly present)
1) Chorismate <=> 4-Hydroxybenzoate. Reaction R01302. No gene is listed for this step.
2) 4-Hydroxybenzoate + all-trans-Polyprenyl diphosphate => 4-Hydroxy-3-polyprenylbenzoate. all-trans-Polyprenyl diphosphate + 4-Hydroxybenzoate <=> 4-Hydroxy-3-polyprenylbenzoate + Diphosphate (R05000, EC 2.5.1.39). Catalysed by 4-hydroxybenzoate polyprenyltransferase: ubiA (DK67_1347).
3) 4-Hydroxy-3-polyprenylbenzoate => 2-Polyprenylphenol. 2-Polyprenylphenol + CO2 <=> 4-Hydroxy-3-polyprenylbenzoate (R04985, EC 4.1.1.98). Catalysed by 4-hydroxy-3-polyprenylbenzoate decarboxylase: ubiD (DK67_2307); flavin prenyltransferase: DK67_2308.
4) 2-Polyprenylphenol => 2-Polyprenyl-6-hydroxyphenol. 2-Polyprenylphenol + Prephenate + Acceptor <=> 2-Polyprenyl-6-hydroxyphenol + Phenylpyruvate + CO2 + Reduced acceptor (R13439, EC 1.97.1.15). Catalysed by 2-(all-trans-polyprenyl)phenol 6-hydroxylase (prephenate) UbiU: DK67_2305; 2-(all-trans-polyprenyl)phenol 6-hydroxylase (prephenate) UbiV: DK67_2304.
5) 2-Polyprenyl-6-hydroxyphenol => 2-Polyprenyl-6-methoxyphenol. 2-Polyprenyl-6-hydroxyphenol + S-Adenosyl-L-methionine <=> 2-Polyprenyl-6-methoxyphenol + S-Adenosyl-L-homocysteine (R08769, EC 2.1.1.222). Catalysed by 2-polyprenyl-6-hydroxyphenyl methylase / 3-demethylubiquinone-9 3-methyltransferase: ubiG (DK67_479).
6) 2-Polyprenyl-6-methoxyphenol => 2-Methoxy-6-all-trans-polyprenyl-1,4-benzoquinol. 2-Polyprenyl-6-methoxyphenol + Prephenate + Acceptor <=> 2-Methoxy-6-all-trans-polyprenyl-1,4-benzoquinol + Phenylpyruvate + CO2 + Reduced acceptor (R13440, EC 1.97.1.15). Catalysed by 2-(all-trans-polyprenyl)phenol 6-hydroxylase (prephenate) UbiU: DK67_2305; 2-(all-trans-polyprenyl)phenol 6-hydroxylase (prephenate) UbiV: DK67_2304.
7) 2-Methoxy-6-all-trans-polyprenyl-1,4-benzoquinol => 5-Methoxy-2-methyl-3-(all-trans-polyprenyl)benzene-1,4-diol. S-Adenosyl-L-methionine + 2-Methoxy-6-all-trans-polyprenyl-1,4-benzoquinol <=> S-Adenosyl-L-homocysteine + 5-Methoxy-2-methyl-3-(all-trans-polyprenyl)benzene-1,4-diol (R09737, EC 2.1.1.201). Catalysed by demethylmenaquinone methyltransferase / 2-methoxy-6-polyprenyl-1,4-benzoquinol methylase: DK67_3011.
8) 5-Methoxy-2-methyl-3-(all-trans-polyprenyl)benzene-1,4-diol => 3-Demethylubiquinol. 5-Methoxy-2-methyl-3-(all-trans-polyprenyl)benzene-1,4-diol + Prephenate + Acceptor <=> 3-Demethylubiquinol + Phenylpyruvate + CO2 + Reduced acceptor (R13441, EC 1.97.1.15). Catalysed by 2-(all-trans-polyprenyl)phenol 6-hydroxylase (prephenate) UbiU: DK67_2305; 2-(all-trans-polyprenyl)phenol 6-hydroxylase (prephenate) UbiV: DK67_2304.
9) 3-Demethylubiquinol => Ubiquinol. S-Adenosyl-L-methionine + 3-Demethylubiquinol <=> S-Adenosyl-L-homocysteine + Ubiquinol (R12657, EC 2.1.1.64). Catalysed by 2-polyprenyl-6-hydroxyphenyl methylase / 3-demethylubiquinone-9 3-methyltransferase: ubiG.

## De novo pyrimidine biosynthesis, glutamine (+ PRPP) => UMP (module M00051, partly present)
1) L-Glutamine => Carbamoyl phosphate. 2 ATP + L-Glutamine + HCO3- + H2O <=> 2 ADP + Orthophosphate + L-Glutamate + Carbamoyl phosphate (R00575, EC 6.3.5.5). Catalysed by carbamoyl-phosphate synthase large subunit: carB (DK67_823); carbamoyl-phosphate synthase small subunit: carA (DK67_827).
2) Carbamoyl phosphate => N-Carbamoyl-L-aspartate. Carbamoyl phosphate + L-Aspartate <=> Orthophosphate + N-Carbamoyl-L-aspartate (R01397, EC 2.1.3.2). Catalysed by aspartate carbamoyltransferase catalytic subunit: pyrB (DK67_2593).
3) N-Carbamoyl-L-aspartate => (S)-Dihydroorotate. (S)-Dihydroorotate + H2O <=> N-Carbamoyl-L-aspartate (R01993, EC 3.5.2.3). Catalysed by dihydroorotase: pyrC (DK67_1585), pyrC (DK67_2594).
4) (S)-Dihydroorotate => Orotate. (S)-Dihydroorotate + Quinone <=> Orotate + Hydroquinone (R01868, EC 1.3.5.2). Catalysed by dihydroorotate dehydrogenase: pyrD (DK67_1255).
5) Orotate + 5-Phospho-alpha-D-ribose 1-diphosphate => Orotidine 5'-phosphate. Orotidine 5'-phosphate + Diphosphate <=> Orotate + 5-Phospho-alpha-D-ribose 1-diphosphate (R01870, EC 2.4.2.10). Catalysed by orotate phosphoribosyltransferase: pyrE (DK67_1571).
6) Orotidine 5'-phosphate => UMP. Orotidine 5'-phosphate <=> UMP + CO2 (R00965, EC 4.1.1.23). Catalysed by orotidine-5'-phosphate decarboxylase: pyrF (DK67_242).

## Pyridoxal phosphate biosynthesis, erythrose-4P => pyridoxal-P (module M00124, partly present)
1) D-Erythrose 4-phosphate <=> 4-Phospho-D-erythronate. Reaction R01825. No gene is listed for this step.
2) 4-Phospho-D-erythronate <=> 2-Oxo-3-hydroxy-4-phosphobutanoate. Reaction R04210. No gene is listed for this step.
3) 2-Oxo-3-hydroxy-4-phosphobutanoate <=> O-Phospho-4-hydroxy-L-threonine. O-Phospho-4-hydroxy-L-threonine + 2-Oxoglutarate <=> 2-Oxo-3-hydroxy-4-phosphobutanoate + L-Glutamate (R05085, EC 2.6.1.52). Catalysed by phosphoserine aminotransferase: DK67_646.
4) O-Phospho-4-hydroxy-L-threonine => 2-Amino-3-oxo-4-phosphonooxybutyrate. O-Phospho-4-hydroxy-L-threonine + NAD+ <=> 2-Amino-3-oxo-4-phosphonooxybutyrate + NADH + H+ (R05681, EC 1.1.1.262). Catalysed by 4-hydroxythreonine-4-phosphate dehydrogenase: pdxA (DK67_1599).
5) 2-Amino-3-oxo-4-phosphonooxybutyrate => 3-Amino-2-oxopropyl phosphate. 2-Amino-3-oxo-4-phosphonooxybutyrate <=> 3-Amino-2-oxopropyl phosphate + CO2 (R07406, EC 1.1.1.262). Catalysed by 4-hydroxythreonine-4-phosphate dehydrogenase: pdxA.
6) 3-Amino-2-oxopropyl phosphate => Pyridoxine phosphate. 3-Amino-2-oxopropyl phosphate + 1-Deoxy-D-xylulose 5-phosphate <=> Pyridoxine phosphate + Orthophosphate + 2 H2O (R05838, EC 2.6.99.2). Catalysed by pyridoxine 5-phosphate synthase: pdxJ (DK67_919).
7) Pyridoxine phosphate => Pyridoxal phosphate. Pyridoxine phosphate + Oxygen <=> Hydrogen peroxide + Pyridoxal phosphate (R00278, EC 1.4.3.5). Catalysed by pyridoxamine 5'-phosphate oxidase: pdxH (DK67_1348).

## C1-unit interconversion, prokaryotes (module M00140, partly present)
1) Tetrahydrofolate => 5,10-Methylenetetrahydrofolate. 5,10-Methylenetetrahydrofolate + Glycine + H2O <=> Tetrahydrofolate + L-Serine (R00945, EC 2.1.2.1). Catalysed by glycine hydroxymethyltransferase: DK67_1673.
2) 5,10-Methylenetetrahydrofolate <=> 5,10-Methenyltetrahydrofolate. 5,10-Methylenetetrahydrofolate + NADP+ <=> 5,10-Methenyltetrahydrofolate + NADPH (R01220, EC 1.5.1.5). Catalysed by methylenetetrahydrofolate dehydrogenase (NADP+) / methenyltetrahydrofolate cyclohydrolase: DK67_2739.
3) 5,10-Methenyltetrahydrofolate <=> 10-Formyltetrahydrofolate. 5,10-Methenyltetrahydrofolate + H2O <=> 10-Formyltetrahydrofolate + H+ (R01655, EC 3.5.4.9). Catalysed by methylenetetrahydrofolate dehydrogenase (NADP+) / methenyltetrahydrofolate cyclohydrolase: DK67_2739.
4) 10-Formyltetrahydrofolate => Tetrahydrofolate. Reaction R00943. No gene is listed for this step.

## Pantothenate biosynthesis, valine/L-aspartate => pantothenate (module M00119, partly present)
1) L-Valine <=> 3-Methyl-2-oxobutanoic acid. L-Valine + 2-Oxoglutarate <=> 3-Methyl-2-oxobutanoic acid + L-Glutamate (R01214, EC 2.6.1.42). Catalysed by branched-chain amino acid aminotransferase: DK67_2638.
2) 3-Methyl-2-oxobutanoic acid => 2-Dehydropantoate. 5,10-Methylenetetrahydrofolate + 3-Methyl-2-oxobutanoic acid + H2O <=> Tetrahydrofolate + 2-Dehydropantoate (R01226, EC 2.1.2.11). Catalysed by 3-methyl-2-oxobutanoate hydroxymethyltransferase: panB (DK67_1272).
3) 2-Dehydropantoate => (R)-Pantoate. Reaction R02472. No gene is listed for this step.
4) New starting compound: L-Aspartate => beta-Alanine. Reaction R00489. No gene is listed for this step.
5) (R)-Pantoate + beta-Alanine => Pantothenate. ATP + (R)-Pantoate + beta-Alanine <=> AMP + Diphosphate + Pantothenate (R02473, EC 6.3.2.1). Catalysed by pantoate--beta-alanine ligase: panC (DK67_1271).

## Further reactions
1-Deoxy-D-xylulose 5-phosphate + Iminoglycine + Thiocarboxy-[sulfur-carrier protein] => 2-[(2R,5Z)-2-Carboxy-4-methylthiazol-5(2H)-ylidene]ethyl phosphate. 1-Deoxy-D-xylulose 5-phosphate + Iminoglycine + Thiocarboxy-[sulfur-carrier protein] <=> 2-[(2R,5Z)-2-Carboxy-4-methylthiazol-5(2H)-ylidene]ethyl phosphate + Sulfur-carrier protein + 2 H2O (R10247, EC 2.8.1.10). Catalysed by thiazole synthase: DK67_2025.
4-Amino-2-methyl-5-(phosphooxymethyl)pyrimidine => 4-Amino-5-hydroxymethyl-2-methylpyrimidine diphosphate. ATP + 4-Amino-2-methyl-5-(phosphooxymethyl)pyrimidine <=> ADP + 4-Amino-5-hydroxymethyl-2-methylpyrimidine diphosphate (R04509, EC 2.7.4.7). Catalysed by hydroxymethylpyrimidine/phosphomethylpyrimidine kinase: thiD (DK67_2022).
4-Amino-5-hydroxymethyl-2-methylpyrimidine diphosphate + 2-(2-Carboxy-4-methylthiazol-5-yl)ethyl phosphate => Thiamin monophosphate. 4-Amino-5-hydroxymethyl-2-methylpyrimidine diphosphate + 2-(2-Carboxy-4-methylthiazol-5-yl)ethyl phosphate <=> Thiamin monophosphate + Diphosphate + CO2 (R10712, EC 2.5.1.3). Catalysed by thiamine-phosphate pyrophosphorylase: thiE (DK67_2026), DK67_626.
Demethylmenaquinol => Menaquinol. Demethylmenaquinol + S-Adenosyl-L-methionine <=> Menaquinol + S-Adenosyl-L-homocysteine (R09736, EC 2.1.1.163). Catalysed by demethylmenaquinone methyltransferase / 2-methoxy-6-polyprenyl-1,4-benzoquinol methylase: DK67_3011.
2-Polyprenyl-6-methoxyphenol => 2-Methoxy-6-all-trans-polyprenyl-1,4-benzoquinol. 2-Polyprenyl-6-methoxyphenol + Oxygen <=> 2-Methoxy-6-all-trans-polyprenyl-1,4-benzoquinol + H2O (R12658, EC 1.14.13.-). Catalysed by 2-octaprenyl-6-methoxyphenol hydroxylase: DK67_2567, DK67_455.
Coproporphyrin III => Fe-coproporphyrin III. Fe-coproporphyrin III + 2 H+ <=> Coproporphyrin III + Fe2+ (R11329, EC 4.99.1.9). Catalysed by protoporphyrin/coproporphyrin ferrochelatase: hemH.
Nicotinate D-ribonucleotide => Deamino-NAD+. ATP + Nicotinate D-ribonucleotide <=> Diphosphate + Deamino-NAD+ (R03005, EC 2.7.7.18). Catalysed by nicotinate-nucleotide adenylyltransferase: nadD (DK67_509).
Deamino-NAD+ => NAD+. ATP + Deamino-NAD+ + Ammonia <=> AMP + Diphosphate + NAD+ (R00189, EC 6.3.1.5). Catalysed by NAD+ synthase: nadE (DK67_1909).
Glycine => Iminoglycine. Glycine + Oxygen <=> Iminoglycine + Hydrogen peroxide (R07463, EC 1.4.3.19). Catalysed by glycine oxidase: thiO (DK67_2023).
Glycine => 5-Aminolevulinate. Succinyl-CoA + Glycine <=> 5-Aminolevulinate + CoA + CO2 (R00830, EC 2.3.1.37). Catalysed by 5-aminolevulinate synthase: hemA (DK67_1262).
Sirohydrochlorin => Siroheme. Siroheme + 2 H+ <=> Fe2+ + Sirohydrochlorin (R02864, EC 4.99.1.4). Catalysed by uroporphyrin-III C-methyltransferase / precorrin-2 dehydrogenase / sirohydrochlorin ferrochelatase: cobA.
D-Glucose 1-phosphate => UDP-glucose. UTP + D-Glucose 1-phosphate <=> Diphosphate + UDP-glucose (R00289, EC 2.7.7.9). Catalysed by UTP--glucose-1-phosphate uridylyltransferase: galU (DK67_2103).
UDP-glucose => UDP-glucuronate. UDP-glucose + H2O + 2 NAD+ <=> UDP-glucuronate + 2 NADH + 2 H+ (R00286, EC 1.1.1.22). Catalysed by UDPglucose 6-dehydrogenase: DK67_2541.
Thiamin monophosphate => Thiamine. Thiamin monophosphate + H2O <=> Thiamine + Orthophosphate (R02135, EC 3.1.3.1). Catalysed by alkaline phosphatase: phoA.
Thiamine => Thiamin diphosphate. ATP + Thiamine <=> AMP + Thiamin diphosphate (R00619, EC 2.7.6.2). Catalysed by thiamine pyrophosphokinase: DK67_583.
3-Aminopropanal => beta-Alanine. 3-Aminopropanal + NAD+ + H2O <=> beta-Alanine + NADH + H+ (R00904, EC 1.2.1.3). Catalysed by aldehyde dehydrogenase (NAD+): aldA (DK67_2642), DK67_2965.
8-Amino-7-(carboxyamino)nonanoate => Dethiobiotin. 8-Amino-7-(carboxyamino)nonanoate + ATP <=> Dethiobiotin + ADP + Orthophosphate (R12934, EC 6.3.3.3). Catalysed by dethiobiotin synthetase: bioD.
Chorismate => 4-Amino-4-deoxychorismate. Chorismate + L-Glutamine <=> 4-Amino-4-deoxychorismate + L-Glutamate (R01716, EC 2.6.1.85). Catalysed by para-aminobenzoate synthetase component I: pabB (DK67_2112).
4-Amino-4-deoxychorismate => 4-Aminobenzoate. 4-Amino-4-deoxychorismate <=> 4-Aminobenzoate + Pyruvate (R05553, EC 4.1.3.38). Catalysed by 4-amino-4-deoxychorismate lyase: DK67_2111.
Phylloquinone => Phylloquinol. Phylloquinone + NADH + H+ <=> Phylloquinol + NAD+ (R03816, EC 1.6.5.2). Catalysed by NAD(P)H dehydrogenase (quinone): wrbA (DK67_1944).
Heme => Heme O. Heme + H2O + trans,trans-Farnesyl diphosphate <=> Heme O + Diphosphate (R07411, EC 2.5.1.141). Catalysed by heme o synthase: cyoE (DK67_1397).
Heme O => Heme A. Heme O + H2O + 2 Acceptor <=> Heme A + 2 Reduced acceptor (R07412, EC 1.17.99.9). Catalysed by heme a synthase: DK67_1695.
GTP => 7,8-Dihydroneopterin 3'-triphosphate. GTP + H2O <=> 7,8-Dihydroneopterin 3'-triphosphate + Formate (R00424, EC 3.5.4.16). Catalysed by GTP cyclohydrolase IA: folE.
7,8-Dihydroneopterin 3'-triphosphate => 6-Pyruvoyltetrahydropterin. 7,8-Dihydroneopterin 3'-triphosphate <=> 6-Pyruvoyltetrahydropterin + Triphosphate (R04286, EC 4.2.3.12). Catalysed by 6-pyruvoyltetrahydropterin/6-carboxytetrahydropterin synthase: queD (DK67_390).
4-Methyl-5-(2-phosphooxyethyl)thiazole + 4-Amino-5-hydroxymethyl-2-methylpyrimidine diphosphate => Thiamin monophosphate. 4-Amino-5-hydroxymethyl-2-methylpyrimidine diphosphate + 4-Methyl-5-(2-phosphooxyethyl)thiazole <=> Diphosphate + Thiamin monophosphate (R03223, EC 2.5.1.3). Catalysed by thiamine-phosphate pyrophosphorylase: thiE, DK67_626.
Menaquinone => Menaquinol. Menaquinone + H+ + NADH <=> Menaquinol + NAD+ (R02964, EC 1.6.5.2). Catalysed by NAD(P)H dehydrogenase (quinone): wrbA.
NAD+ => NADP+. ATP + NAD+ <=> ADP + NADP+ (R00104, EC 2.7.1.23). Catalysed by NAD+ kinase: DK67_1835.
Dihydrofolate <=> Folate. Dihydrofolate + NAD+ <=> Folate + NADH + H+ (R02235, EC 1.5.1.3). Catalysed by dihydrofolate reductase: DK67_907.
Folate => Tetrahydrofolate. Tetrahydrofolate + 2 NAD+ <=> Folate + 2 NADH + 2 H+ (R00937, EC 1.5.1.3). Catalysed by dihydrofolate reductase: DK67_907.
Tetrahydrofolate <=> THF-L-glutamate. ATP + Tetrahydrofolate + L-Glutamate <=> ADP + Orthophosphate + THF-L-glutamate (R00942, EC 6.3.2.17). Catalysed by dihydrofolate synthase / folylpolyglutamate synthase: folC.
Folate => Tetrahydrofolate. Tetrahydrofolate + 2 NADP+ <=> Folate + 2 NADPH + 2 H+ (R00940, EC 1.5.1.3). Catalysed by dihydrofolate reductase: DK67_907.
Dihydrofolate <=> Folate. Dihydrofolate + NADP+ <=> Folate + NADPH + H+ (R02236, EC 1.5.1.3). Catalysed by dihydrofolate reductase: DK67_907.
Thiamine => 5-(2-Hydroxyethyl)-4-methylthiazole + 4-Amino-5-hydroxymethyl-2-methylpyrimidine. Thiamine + H2O <=> 4-Amino-5-hydroxymethyl-2-methylpyrimidine + 5-(2-Hydroxyethyl)-4-methylthiazole + H+ (R02133, EC 3.5.99.2). Catalysed by thiaminase (transcriptional activator TenA): tenA (DK67_2028).
4-Amino-5-hydroxymethyl-2-methylpyrimidine => 4-Amino-2-methyl-5-(phosphooxymethyl)pyrimidine. ATP + 4-Amino-5-hydroxymethyl-2-methylpyrimidine <=> ADP + 4-Amino-2-methyl-5-(phosphooxymethyl)pyrimidine (R03471, EC 2.7.1.49). Catalysed by hydroxymethylpyrimidine/phosphomethylpyrimidine kinase: thiD.
Enzyme N6-(dihydrolipoyl)lysine <=> Enzyme N6-(lipoyl)lysine. Enzyme N6-(dihydrolipoyl)lysine + NAD+ <=> Enzyme N6-(lipoyl)lysine + NADH + H+ (R07618, EC 1.8.1.4). Catalysed by dihydrolipoyl dehydrogenase: lpdA (DK67_1162), lpdA (DK67_2525), lpdA (DK67_436).
Pyridoxal <=> Pyridoxal phosphate. ATP + Pyridoxal <=> ADP + Pyridoxal phosphate (R00174, EC 2.7.1.35). Catalysed by pyridoxine kinase: DK67_521.
L-Methionine => S-Adenosyl-L-methionine. Orthophosphate + Diphosphate + S-Adenosyl-L-methionine <=> ATP + L-Methionine + H2O (R00177, EC 2.5.1.6). Catalysed by S-adenosylmethionine synthetase: metK (DK67_214).
Nicotinamide => Nicotinate. Nicotinamide + H2O <=> Nicotinate + Ammonia (R01268, EC 3.5.1.19). Catalysed by nicotinamidase/pyrazinamidase: DK67_845.
Nicotinate => Nicotinate D-ribonucleotide. Nicotinate D-ribonucleotide + Diphosphate + ADP + Orthophosphate <=> Nicotinate + 5-Phospho-alpha-D-ribose 1-diphosphate + ATP + H2O + H+ (R01724, EC 6.3.4.21). Catalysed by nicotinate phosphoribosyltransferase: pncB (DK67_83).
Cob(I)alamin => Cobamide coenzyme. ATP + Cob(I)alamin <=> Triphosphate + Cobamide coenzyme (R01492, EC 2.5.1.17). Catalysed by cob(I)alamin adenosyltransferase: DK67_388; cob(I)alamin adenosyltransferase: cobO.
Pyridoxine <=> Pyridoxine phosphate. ATP + Pyridoxine <=> ADP + Pyridoxine phosphate (R01909, EC 2.7.1.35). Catalysed by pyridoxine kinase: DK67_521.
L-Cysteine => [Enzyme]-S-sulfanylcysteine. [Enzyme]-cysteine + L-Cysteine <=> [Enzyme]-S-sulfanylcysteine + L-Alanine (R07460, EC 2.8.1.7). Catalysed by cysteine desulfurase: DK67_1827.
Reduced FMN => Dimethylbenzimidazole. Reduced FMN + Oxygen <=> Dimethylbenzimidazole + D-Erythrose 4-phosphate + H2O (R09083, EC 1.13.11.79). Catalysed by 5,6-dimethylbenzimidazole synthase: bluB (DK67_3001).
7,8-Dihydrobiopterin => Tetrahydrobiopterin. Tetrahydrobiopterin + NADP+ <=> 7,8-Dihydrobiopterin + NADPH + H+ (R11765, EC 1.5.1.3). Catalysed by dihydrofolate reductase: DK67_907.
THF-polyglutamate <=> THF-polyglutamate. ATP + THF-polyglutamate(n) + L-Glutamate <=> ADP + Orthophosphate + THF-polyglutamate(n+1) (R04241, EC 6.3.2.17). Catalysed by dihydrofolate synthase / folylpolyglutamate synthase: folC.

## Other genes on the map
DK67_2306: SCP-2 sterol transfer family protein [K24843]

## Modules complete in this genome
Tetrahydrofolate biosynthesis, GTP => THF (M00126)
Adenine ribonucleotide biosynthesis, IMP => ADP,ATP (M00049)
Pyrimidine ribonucleotide biosynthesis, UMP => UDP/UTP,CDP/CTP (M00052)
Glutathione biosynthesis, glutamate => glutathione (M00118)
Coenzyme A biosynthesis, pantothenate => CoA (M00120)
Biotin biosynthesis, pimeloyl-ACP/CoA => biotin (M00123)
Lipoic acid biosynthesis, plants and bacteria, octanoyl-ACP => dihydrolipoyl-E2/H (M00881)
Molybdenum cofactor biosynthesis, GTP => molybdenum cofactor (M00880)
